Lactobacillus salivarius strain CCuG47825 (Tjmoutinho/Lactobacillus): Glycine, serine and threonine metabolism
Organism: Ligilactobacillus salivarius
18 reactions and 24 genes.
The model file names no subsystems; reactions are grouped by the subsystem or pathway that their identifiers have in BiGG, VMH, KEGG or MetaCyc, so a group may be only a fragment of its pathway.

- ATP + L-Aspartate <=> ADP + 4-Phospho-L-aspartate in the cytosol. ATP:L-aspartate 4-phosphotransferase (EC 2.7.2.4), encoded by 1624__SBML_DOT>SBML_DOT__peg_._1056.
- NADPH + H+ + 4-Phospho-L-aspartate => NADP + Phosphate + L-Aspartate4-semialdehyde in the cytosol. L-Aspartate-4-semialdehyde:NADP+ oxidoreductase (phosphorylating) (EC 1.2.1.11), encoded by 1624__SBML_DOT>SBML_DOT__peg_._1669 or 1624__SBML_DOT>SBML_DOT__peg_._1669.
- NAD + L-Homoserine <=> NADH + H+ + L-Aspartate4-semialdehyde in the cytosol. L-Homoserine:NAD+ oxidoreductase (EC 1.1.1.3), encoded by 1624__SBML_DOT>SBML_DOT__peg_._286 or 1624__SBML_DOT>SBML_DOT__peg_._286.
- NADP + L-Homoserine <=> NADPH + H+ + L-Aspartate4-semialdehyde in the cytosol. L-Homoserine:NADP+ oxidoreductase (EC 1.1.1.3), encoded by 1624__SBML_DOT>SBML_DOT__peg_._286 or 1624__SBML_DOT>SBML_DOT__peg_._286.
- ATP + Glycerate <=> ADP + H+ + 3-Phosphoglycerate in the cytosol. ATP:(R)-glycerate 3-phosphotransferase (EC 2.7.1.31), encoded by 1624__SBML_DOT>SBML_DOT__peg_._104 or 1624__SBML_DOT>SBML_DOT__peg_._144.
- NAD + 3-Phosphoglycerate <=> NADH + H+ + 3-Phosphonooxypyruvate in the cytosol. 3-Phospho-D-glycerate:NAD+ 2-oxidoreductase (EC 1.1.1.95), encoded by 1624__SBML_DOT>SBML_DOT__peg_._1487 or 1624__SBML_DOT>SBML_DOT__peg_._1607.
- 2-Oxoglutarate + phosphoserine <=> L-Glutamate + 3-Phosphonooxypyruvate in the cytosol. 3-Phosphoserine:2-oxoglutarate aminotransferase (EC 2.6.1.52), encoded by 1624__SBML_DOT>SBML_DOT__peg_._1608.
- ATP + L-Homoserine <=> ADP + H+ + O-Phospho-L-homoserine in the cytosol. ATP:L-homoserine O-phosphotransferase (EC 2.7.1.39), encoded by 1624__SBML_DOT>SBML_DOT__peg_._287.
- H2O + O-Phospho-L-homoserine => Phosphate + L-Threonine in the cytosol. O-phospho-L-homoserine phosphate-lyase (adding water;L-threonine-forming) (EC 4.2.3.1, 4.2.99.2), encoded by 1624__SBML_DOT>SBML_DOT__peg_._284.
- NADP + Choline <=> NADPH + H+ + Betaine aldehyde in the cytosol. rxn12191 (EC 1.1.1.-, 1.1.1.1), encoded by 1624__SBML_DOT>SBML_DOT__peg_._1739 or 1624__SBML_DOT>SBML_DOT__peg_._1857 or 1624__SBML_DOT>SBML_DOT__peg_._730 or 1624__SBML_DOT>SBML_DOT__peg_._88.
- NAD + Choline <=> NADH + H+ + Betaine aldehyde in the cytosol. choline dehydrogenase (EC 1.1.1.1), encoded by 1624__SBML_DOT>SBML_DOT__peg_._1739 or 1624__SBML_DOT>SBML_DOT__peg_._1857 or 1624__SBML_DOT>SBML_DOT__peg_._730 or 1624__SBML_DOT>SBML_DOT__peg_._88.
- H2O + Cystathionine => NH3 + L-Cysteine + 2-Oxobutyrate in the cytosol. L-cystathionine cysteine-lyase (deaminating; 2-oxobutanoate-forming) (EC 4.4.1.1), encoded by 1624__SBML_DOT>SBML_DOT__peg_._1280 or 1624__SBML_DOT>SBML_DOT__peg_._1281.
- L-Serine + H+ + H2S <=> H2O + L-Cysteine in the cytosol. L-serine hydro-lyase (adding hydrogen sulfide, L-cysteine-forming) (EC 4.2.1.22), encoded by 1624__SBML_DOT>SBML_DOT__peg_._1279.
- S-Adenosyl-homocysteine + H+ + Sarcosine => S-Adenosyl-L-methionine + Glycine in the cytosol. S-Adenosyl-L-methionine:glycine N-methyltransferase (EC 2.1.1.156, 2.1.1.162, 2.1.1.20), no gene assigned.
- H2O + Glycine + 5-10-Methylenetetrahydrofolate <=> L-Serine + Tetrahydrofolate in the cytosol. 5,10-Methylenetetrahydrofolate:glycine hydroxymethyltransferase (EC 2.1.2.1), encoded by 1624__SBML_DOT>SBML_DOT__peg_._907.
- L-Serine => NH3 + Pyruvate in the cytosol. L-serine ammonia-lyase (EC 4.2.1.13, 4.3.1.17, 4.3.1.19), encoded by 1624__SBML_DOT>SBML_DOT__peg_._1930 and 1624__SBML_DOT>SBML_DOT__peg_._1931.
- Tetrahydrofolate + S-Aminomethyldihydrolipoylprotein => NH3 + 5-10-Methylenetetrahydrofolate + Dihydrolipolprotein in the cytosol. S-aminomethyldihydrolipoylprotein:(6S)-tetrahydrofolate aminomethyltransferase (ammonia-forming) (EC 2.1.2.10), encoded by 1624__SBML_DOT>SBML_DOT__peg_._709.
- Glycine + L-Arginine <=> Ornithine + Glycocyamine in the cytosol. L-Arginine:glycine amidinotransferase (EC 2.1.4.1), encoded by 1624__SBML_DOT>SBML_DOT__peg_._1757 or 1624__SBML_DOT>SBML_DOT__peg_._1758 or 1624__SBML_DOT>SBML_DOT__peg_._1914.